Cyanoamino acid metabolism in [Eubacterium] ramulus (metagenomic species pangenome msp_0299)
Subsystem of Gut microbiome atlas model msp_0299, a genome-scale metabolic model of [Eubacterium] ramulus (metagenomic species pangenome msp_0299). It holds 3 reactions.
The model file names no subsystems; reactions are grouped by the subsystem or pathway that their identifiers have in BiGG, VMH, KEGG or MetaCyc, so a group may be only a fragment of its pathway.

- H2O + Formamide -> NH3 + Formate in the cytosol. Formamide amidohydrolase (EC 3.5.1.49), no gene assigned.
- H2O + (R)-Amygdalin -> D-Glucose + (R)-Prunasin in the cytosol. amygdalin beta-glucosidase (EC 3.2.1.117), no gene assigned.
- H2O + (R)-Prunasin -> D-Glucose + Mandelonitrile in the cytosol. (R)-Prunasin beta-D-glucohydrolase (EC 3.2.1.118), no gene assigned.